SRR9220428.asm1 (Gibbons-Lab/2021_microbiome_course_data): Xylan Metabolism
Organism: an organism or community that the file does not name
4 reactions and 1 gene.
The model file names no subsystems; reactions are grouped by the subsystem or pathway that their identifiers have in BiGG, VMH, KEGG or MetaCyc, so a group may be only a fragment of its pathway.

1. Alpha-glucuronidase, de-branching xylan (GLCURS1)
   H2O + Xylan (4 backbone units, 1 glcur side chain) ⇌ D-Glucuronate + Xylotetraose  (cytosol)

2. Exo-xylosidase (XYLOS1)
   3 H2O + Xylotetraose ⇌ 4 D-Xylose  (cytosol)
   Genes: k141_9_79

3. Exo-xylosidase (XYLOS2)
   2 H2O + Xylotriose ⇌ 3 D-Xylose  (cytosol)
   Genes: k141_9_79

4. Exo-xylosidase (XYLOS3)
   H2O + Xylobiose ⇌ 2 D-Xylose  (cytosol)
   Genes: k141_9_79